One subsystem of Generated by homology with MetaCyc database (JunGeng/Microbiota-D3), a genome-scale metabolic model of Lactobacillus johnsonii ATCC 33200: 4 reactions and 4 genes.

1. alcohol dehydrogenase;ethanol dehydrogenase;NAD-dependent alcohol dehydrogenase;ethanol:NAD+ oxidoreductase, EC 1.1.1.1
   ethanol + NAD+ <=> acetaldehyde + NADH + H+  (system)
   Genes: WP_004893369.1

2. acetaldehyde dehydrogenase (acylating);acetaldehyde dehydrogenase (acetylating);acylating aldehyde dehydrogenase, EC 1.2.1.10
   acetaldehyde + coenzyme A + NAD+ <=> acetyl-CoA + NADH + H+  (system)
   Genes: WP_004893369.1

3. phosphate acetyltransferase;phosphotransacetylase, EC 2.3.1.8
   acetyl-CoA + phosphate <=> acetyl phosphate + coenzyme A  (system)
   Genes: WP_004893980.1

4. acetate kinase, EC 2.7.2.1
   acetate + ATP <=> acetyl phosphate + ADP  (system)
   Genes: WP_004894055.1 or WP_004895664.1

Subsystem: acetylene degradation